Citrobacter_portucalensis_Metacyc (JunGeng/Microbiota-D3): toxoflavin biosynthesis
Organism: Citrobacter portucalensis
4 reactions and 4 genes.

1. GTP cyclohydrolase II, EC 3.5.4.25
   GTP + 3 H2O => 2,5-diamino-6-(5-phospho-D-ribosylamino)pyrimidin-4(3H)-one + formate + diphosphate + 2 H+  (system)
   Genes: ribA

2. diaminohydroxyphosphoribosylaminopyrimidine deaminase, EC 3.5.4.26
   2,5-diamino-6-(5-phospho-D-ribosylamino)pyrimidin-4(3H)-one + H+ + H2O => ammonium + 5-amino-6-(5-phospho-D-ribosylamino)uracil  (system)
   Genes: WP_079934851.1

3. 5-amino-6-(5-phosphoribosylamino)uracil reductase, EC 1.1.1.193
   5-amino-6-(5-phospho-D-ribosylamino)uracil + NADPH + H+ => 5-amino-6-(5-phospho-D-ribitylamino)uracil + NADP+  (system)
   Genes: WP_079934851.1

4. 5-amino-6-(5-phospho-D-ribitylamino)uracil phosphatase, EC 3.1.3.104
   5-amino-6-(5-phospho-D-ribitylamino)uracil + H2O => 5-amino-6-(D-ribitylamino)uracil + phosphate  (system)
   Genes: WP_079934660.1 or WP_079935195.1